One subsystem of KBase model GCF_000023145.1, a genome-scale metabolic model of Corynebacterium kroppenstedtii DSM 44385: 4 reactions and 5 genes.
The model file names no subsystems; reactions are grouped by the subsystem or pathway that their identifiers have in BiGG, VMH, KEGG or MetaCyc, so a group may be only a fragment of its pathway.

1. isocitrate glyoxylate-lyase (succinate-forming), EC 4.1.3.1
   Isocitrate ⇌ Succinate + Glyoxalate  (cytosol)
   Genes: aceA [CKROP_RS09625]
   KEGG R00479

2. aldehyde dehydrogenase (glyoxylate, NAD)
   H2O + NAD + Glyoxalate ⇌ NADH + 2 H+ + Oxalate  (cytosol)
   Genes: CKROP_RS00715 and CKROP_RS00895

3. hydrogen-peroxide:hydrogen-peroxide oxidoreductase, EC 1.11.1.21, 1.11.1.6
   2 H2O2 → 2 H2O + O2  (cytosol)
   Genes: CKROP_RS00925
   KEGG R00009

4. Glycolate:oxygen 2-oxidoreductase, EC 1.1.3.15
   O2 + Glycolate → H2O2 + Glyoxalate  (cytosol)
   Genes: CKROP_RS05010
   KEGG R00475

Subsystem: Glyoxylate and dicarboxylate metabolism